Peptide metabolism in Bifidobacterium longum
Subsystem of Bifidobacterium longum longum JDM301 (cgj-tang/MAMBO_MCMC_run), a genome-scale metabolic model of Bifidobacterium longum. It holds 15 reactions and 3 genes.
The model file names no subsystems; reactions are grouped by the subsystem or pathway that their identifiers have in BiGG, VMH, KEGG or MetaCyc, so a group may be only a fragment of its pathway.

1. Hydrolysis of L-alanyl-L-aspartate (ALAASP1c), EC 3.4.11.23
   L-alanyl-L-aspartate + H2O ⇌ L-alanine + L-aspartate(1-)  (cytosol)
   Genes: 759350.9.peg.568 or 759350.9.peg.511 or 759350.9.peg.568 or 759350.9.peg.1620

2. Hydrolysis of L-alanyl-L-glutamine (ALAGLN1c), EC 3.4.11.23
   L-alanyl-L-glutamine + H2O ⇌ L-alanine + L-glutamine  (cytosol)
   Genes: 759350.9.peg.568 or 759350.9.peg.511 or 759350.9.peg.568 or 759350.9.peg.1620

3. Hydrolysis of L-alanyl-L-glutamate (ALAGLU1c), EC 3.4.11.23
   L-alanyl-L-glutamate + H2O ⇌ L-alanine + L-glutamate(1-)  (cytosol)
   Genes: 759350.9.peg.568 or 759350.9.peg.511 or 759350.9.peg.568 or 759350.9.peg.1620

4. Hydrolysis of L-alanylglycine (ALAGLY1c), EC 3.4.11.23
   L-alanylglycine + H2O ⇌ L-alanine + Glycine  (cytosol)
   Genes: 759350.9.peg.568 or 759350.9.peg.511 or 759350.9.peg.568 or 759350.9.peg.1620

5. Hydrolysis of L-alanyl-L-histidine (ALAHIS1c), EC 3.4.11.23
   L-alanyl-L-histidine + H2O ⇌ L-alanine + L-histidine  (cytosol)
   Genes: 759350.9.peg.568 or 759350.9.peg.511 or 759350.9.peg.568 or 759350.9.peg.1620

6. Hydrolysis of L-alanyl-L-leucine (ALALEU1c), EC 3.4.11.23
   L-alanyl-L-leucine + H2O ⇌ L-alanine + L-leucine  (cytosol)
   Genes: 759350.9.peg.568 or 759350.9.peg.511 or 759350.9.peg.568 or 759350.9.peg.1620

7. Hydrolysis of L-alanyl-L-threonine (ALATHR1c), EC 3.4.11.23
   L-alanyl-L-threonine + H2O ⇌ L-alanine + L-threonine  (cytosol)
   Genes: 759350.9.peg.568 or 759350.9.peg.511 or 759350.9.peg.568 or 759350.9.peg.1620

8. Hydrolysis of L-methionyl-L-alanine (METALA1c), EC 3.4.11.23
   H2O + L-methionyl-L-alanine ⇌ L-alanine + L-methionine  (cytosol)
   Genes: 759350.9.peg.1620 or 759350.9.peg.511 or 759350.9.peg.568 or 759350.9.peg.568

9. Hydrolysis of Glycyl-L-methionine (GLYMET1c), EC 3.4.11.23
   Glycyl-L-methionine + H2O ⇌ Glycine + L-methionine  (cytosol)
   Genes: 759350.9.peg.568 or 759350.9.peg.511 or 759350.9.peg.568 or 759350.9.peg.1620

10. Hydrolysis of Glycyl-L-asparagine (GLYASN1c), EC 3.4.11.23
   Glycyl-L-asparagine + H2O ⇌ L-asparagine + Glycine  (cytosol)
   Genes: 759350.9.peg.568 or 759350.9.peg.511 or 759350.9.peg.568 or 759350.9.peg.1620

11. Hydrolysis of Glycyl-L-aspartate (GLYASP1c), EC 3.4.11.23
   Glycyl-L-aspartate + H2O ⇌ L-aspartate(1-) + Glycine  (cytosol)
   Genes: 759350.9.peg.568 or 759350.9.peg.511 or 759350.9.peg.568 or 759350.9.peg.1620

12. Hydrolysis of Glycyl-L-glutamine (GLYGLN1c), EC 3.4.11.23
   Glycyl-L-glutamine + H2O ⇌ L-glutamine + Glycine  (cytosol)
   Genes: 759350.9.peg.568 or 759350.9.peg.511 or 759350.9.peg.568 or 759350.9.peg.1620

13. Hydrolysis of Glycyl-L-glutamate (GLYGLU1c), EC 3.4.11.23
   Glycyl-L-glutamate + H2O ⇌ L-glutamate(1-) + Glycine  (cytosol)
   Genes: 759350.9.peg.568 or 759350.9.peg.511 or 759350.9.peg.568 or 759350.9.peg.1620

14. Hydrolysis of Glycyl-L-tyrosine (GLYTYR1c), EC 3.4.11.23
   Glycyl-L-tyrosine + H2O ⇌ Glycine + L-tyrosine  (cytosol)
   Genes: 759350.9.peg.568 or 759350.9.peg.511 or 759350.9.peg.568 or 759350.9.peg.1620

15. Gly-Cys aminopeptidase (AMPTASEGC)
   Gly-Cys + H2O → L-cysteine + Glycine  (cytosol)
   Genes: 759350.9.peg.568 or 759350.9.peg.511 or 759350.9.peg.568 or 759350.9.peg.1620